One subsystem of SRR9220393.asm1 (Gibbons-Lab/2021_microbiome_course_data), a genome-scale metabolic model of an organism or community that the file does not name: 23 reactions and 32 genes.
The model file names no subsystems; reactions are grouped by the subsystem or pathway that their identifiers have in BiGG, VMH, KEGG or MetaCyc, so a group may be only a fragment of its pathway.

1. 3-hydroxyisobutyryl-CoA hydrolase, EC 3.1.2.4
   (S)-3-Hydroxyisobutyryl-CoA + H2O => 3-Hydroxy-2-methylpropanoate + CoA + H+  (cytosol)
   Genes: k141_18_6
   MetaNetX MNXR137943

2. 3-hydroxyisobutyrate dehydrogenase, EC 1.1.1.35
   3-Hydroxy-2-methylpropanoate + NAD+ => H+ + (S)-Methylmalonate semialdehyde + NADH  (cytosol)
   Genes: k141_201_27
   MetaNetX MNXR100633

3. Dihydroxy-acid dehydratase (2,3-dihydroxy-3-methylbutanoate), EC 4.2.1.9
   (R)-2,3-Dihydroxy-3-methylbutanoate => 3-Methyl-2-oxobutanoate + H2O  (cytosol)
   Genes: k141_102_158 or k141_81_7
   Rhea 24809, 24810; KEGG R04441; MetaNetX MNXR97358

4. 2-isopropylmalate synthase, EC 2.3.3.13
   3-Methyl-2-oxobutanoate + Acetyl-CoA + H2O => 3-Carboxy-3-hydroxy-4-methylpentanoate + CoA + H+  (cytosol)
   Genes: k141_259_36
   Rhea 21524, 21525; KEGG R01213; MetaNetX MNXR100879

5. 2-isopropylmalate hydratase, EC 4.2.1.33
   2-Isopropylmaleate + H2O <=> 3-Carboxy-3-hydroxy-4-methylpentanoate  (cytosol)
   Genes: k141_259_38 or k141_259_39 or (k141_259_38 and k141_259_39)
   Rhea 16293, 16294; KEGG R03968; MetaNetX MNXR100826

6. Valine transaminase, EC 2.6.1.42, 2.6.1.6
   2-Oxoglutarate + L-Valine <=> 3-Methyl-2-oxobutanoate + L-Glutamate  (cytosol)
   Genes: k141_199_49 or k141_81_6
   Rhea 24813, 24814; KEGG R01214; MetaNetX MNXR96230

7. Valine-pyruvate aminotransferase, EC 2.6.1.66
   3-Methyl-2-oxobutanoate + L-Alanine <=> Pyruvate + L-Valine  (cytosol)
   Genes: k141_231_33
   Rhea 22912, 22913; KEGG R01215; MetaNetX MNXR105217

8. 2-aceto-2-hydroxybutanoate synthase, EC 2.2.1.6
   2-Oxobutanoate + H+ + Pyruvate => (S)-2-Aceto-2-hydroxybutanoate + CO2  (cytosol)
   Genes: k141_140_3 or k141_259_33 or k141_259_34 or k141_81_4 or (k141_140_3 and k141_259_33) or (k141_180_5 and k141_259_33) or (k141_214_28 and k141_214_29) or (k141_259_33 and k141_259_34) or (k141_259_33 and k141_81_4) or (k141_81_4 and k141_81_5)
   Rhea 27654, 27655; KEGG R08648; MetaNetX MNXR95260

9. Ketol-acid reductoisomerase (2-Acetolactate), EC 1.1.1.86
   (S)-2-Aceto-2-hydroxybutanoate + H+ + NADPH <=> (R)-2,3-Dihydroxy-3-methylpentanoate + NADP+  (cytosol)
   Genes: k141_81_10
   Rhea 13493, 13494; MetaNetX MNXR100902

10. Dihydroxy-acid dehydratase (2,3-dihydroxy-3-methylpentanoate), EC 4.2.1.9
   (R)-2,3-Dihydroxy-3-methylpentanoate => (S)-3-Methyl-2-oxopentanoate + H2O  (cytosol)
   Genes: k141_102_158 or k141_81_7
   Rhea 27694, 27695; KEGG R05070; MetaNetX MNXR97359

11. Isoleucine transaminase, EC 2.6.1.42
   2-Oxoglutarate + L-Isoleucine <=> (S)-3-Methyl-2-oxopentanoate + L-Glutamate  (cytosol)
   Genes: k141_199_49 or k141_81_6
   Rhea 24801, 24802; KEGG R02199; MetaNetX MNXR96228

12. Leucine transaminase, EC 2.6.1.42, 2.6.1.6, 2.6.1.67
   2-Oxoglutarate + L-Leucine <=> 4-Methyl-2-oxopentanoate + L-Glutamate  (cytosol)
   Genes: k141_199_49 or k141_81_6
   Rhea 18321, 18322; KEGG R01090; MetaNetX MNXR96229

13. Leucine transaminase (irreversible), EC 2.6.1.42, 2.6.1.6, 2.6.1.67
   4-Methyl-2-oxopentanoate + L-Glutamate => 2-Oxoglutarate + L-Leucine  (cytosol)
   Genes: k141_74_19 or k141_81_6
   Rhea 18321, 18322; KEGG R01090; MetaNetX MNXR96229

14. Acetolactate synthase, EC 2.2.1.6
   H+ + 2 Pyruvate => (S)-2-Acetolactate + CO2  (cytosol)
   Genes: k141_140_3 or k141_259_33 or k141_259_34 or k141_81_4 or k141_81_8 or (k141_180_5 and k141_259_33) or (k141_214_28 and k141_214_29) or (k141_259_33 and k141_259_34) or (k141_259_33 and k141_81_4) or (k141_81_4 and k141_81_5)
   Rhea 25249, 25250; KEGG R00226; MetaNetX MNXR95271

15. Ketol-acid reductoisomerase (2,3-dihydroxy-3-methylbutanoate), EC 1.1.1.383, 1.1.1.86
   (R)-2,3-Dihydroxy-3-methylbutanoate + NADP+ <=> (S)-2-Acetolactate + H+ + NADPH  (cytosol)
   Genes: k141_81_10
   Rhea 22068, 22069; KEGG R04439; MetaNetX MNXR97523

16. IBHH
   2 methylbutyraldehyde + NADH <=> H+ + Isobutanol + NAD+  (cytosol)
   Genes: k141_231_11 or k141_92_14

17. 3-isopropylmalate dehydrogenase, EC 1.1.1.85
   3-Carboxy-2-hydroxy-4-methylpentanoate + NAD+ => 3-Carboxy-4-methyl-2-oxopentanoate + H+ + NADH  (cytosol)
   Genes: k141_102_107 or k141_199_5 or k141_259_37
   Rhea 10892, 10893; KEGG R04426; MetaNetX MNXR100878

18. 2-Oxo-4-methyl-3-carboxypentanoate decarboxylation, EC 1.1.1.85
   3-Carboxy-4-methyl-2-oxopentanoate + H+ => 4-Methyl-2-oxopentanoate + CO2  (cytosol)
   Genes: k141_199_5 or k141_259_37 (can also be spontaneous)
   Rhea 25078, 25079; KEGG R01652; MetaNetX MNXR102180

19. 3-isopropylmalate dehydratase, EC 4.2.1.33
   3-Carboxy-2-hydroxy-4-methylpentanoate <=> 2-Isopropylmaleate + H2O  (cytosol)
   Genes: k141_259_38 or k141_259_39 or (k141_259_38 and k141_259_39)
   Rhea 10676, 10677; KEGG R04001; MetaNetX MNXR100827

20. Isovaleryl CoA synthetase
   3-Methylbutanoic acid + ATP + CoA => AMP + Isovaleryl-CoA + Diphosphate  (cytosol)
   Genes: k141_102_6

21. Methylmalonate semialdehyde dehydrogenase, EC 1.2.1.27
   2-Methyl-3-oxopropanoate + CoA + NAD+ => CO2 + NADH + Propanoyl-CoA  (cytosol)
   Genes: k141_106_12 or k141_239_43
   KEGG R00922; MetaNetX MNXR101662

22. L-threonine deaminase, EC 4.3.1.19
   L-Threonine => 2-Oxobutanoate + Ammonium  (cytosol)
   Genes: k141_102_121 or k141_201_22 or k141_218_79 or k141_259_33 or k141_259_34 or k141_81_8
   Rhea 22108, 22109; KEGG R00996; MetaNetX MNXR104714

23. Isoleucine biosynthesi step i
   2-Oxobutanoate + Hydroxy ethyl Thiamin diphosphate => (S)-2-Aceto-2-hydroxybutanoate + Thiamine diphosphate  (cytosol)
   Genes: (k141_214_28 and k141_214_29) or (k141_259_33 and k141_259_34) or (k141_81_4 and k141_81_5)
   MetaNetX MNXR105294

Subsystem: Valine, leucine, and isoleucine metabolism